AGORA2 Escherichia coli MS 198 1: Glutamate metabolism
Organism: Escherichia coli MS 198 1
12 reactions and 18 genes.

1. D-Glutamate hydro-lyase (cyclizing) (GLUHL)
   D-Glutamate <=> 5-Oxo-D-proline + H2O  (cytosol)
   Genes: HMPREF9552_RS06290

2. glutamate racemase (GLUR), EC 5.1.1.3
   D-Glutamate <=> L-glutamate  (cytosol)
   Genes: 749549.3.771.peg

3. 4-aminobutyrate transaminase (ABTAr), EC 2.6.1.19
   4-Aminobutanoate + 2-Oxoglutarate <=> L-glutamate + Succinic semialdehyde  (cytosol)
   Genes: HMPREF9552_RS17985 or HMPREF9552_RS12705

4. L-Alanine Transaminase (ALATA_L), EC 2.6.1.2
   2-Oxoglutarate + L-alanine <=> L-glutamate + Pyruvate  (cytosol)
   Genes: 749549.3.1197.peg

5. ATP:L-glutamate 1-phosphotransferase (G1PT)
   ATP + L-glutamate + H+ <=> ADP + L-Glutamyl 1-phosphate  (cytosol)
   Genes: WP_000111269.1 or HMPREF9552_RS22730

6. Glutamine Synthetase (GLNS), EC 6.3.1.2
   ATP + L-glutamate + Ammonium => ADP + L-glutamine + H+ + phosphate  (cytosol)
   Genes: 749549.3.1150_18.peg

7. glutaminase (GLUN), EC 1.4.1.13, 1.4.7.1, 3.5.1.2, 3.5.1.38, 4.3.3.6, 6.3.4.2, 6.3.5.2, 6.3.5.4, 6.3.5.5
   L-glutamine + H2O => L-glutamate + Ammonium  (cytosol)
   Genes: 749549.3.1901.peg or 749549.3.4362.peg

8. Glutamate Decarboxylase (GLUDC), EC 4.1.1.15
   L-glutamate + H+ => 4-Aminobutanoate + CO2  (cytosol)
   Genes: WP_000978649.1 or WP_001295380.1

9. L-Glutamate:NADP+ oxidoreductase (transaminating) (GLUOX), EC 1.4.1.13
   2 L-glutamate + NADP+ <=> 2-Oxoglutarate + L-glutamine + H+ + NADPH  (cytosol)
   Genes: HMPREF9552_RS15425 and (HMPREF9552_RS06350 or HMPREF9552_RS15420)

10. glutamate synthase (NADH2) (GLUSx), EC 1.4.1.13
   2-Oxoglutarate + L-glutamine + H+ + NADH => 2 L-glutamate + NAD+  (cytosol)
   Genes: 749549.3.2093_1.peg or 749549.3.2094_2.peg

11. 1-pyrroline-5-carboxylate dehydrogenase (P5CD), EC 1.5.1.12
   1-Pyrroline-5-carboxylate + 2 H2O + NAD+ => L-glutamate + H+ + NADH  (cytosol)
   Genes: HMPREF9552_RS09165

12. 1-pyrroline-5-carboxylate dehydrogenase (PUTA3), EC 1.5.1.12
   L-Glutamate 5-semialdehyde + H2O + NAD+ => L-glutamate + 2 H+ + NADH  (cytosol)
   Genes: HMPREF9552_RS09165